# Cardiolipin Biosynthesis CL(i-15:0/i-16:0/18:2(9Z,11Z)/a-25:0) (SMP0517919, PW545389)

Organism: Mus musculus
Category: Metabolite Pathway / Metabolic
Propagated by homology from PW465398

## Description
Cardiolipin (CL) is an important component of the inner mitochondrial membrane where it constitutes about 20% of the total lipid composition. It is essential for the optimal function of numerous enzymes that are involved in mitochondrial energy metabolism (Wikipedia). Cardiolipin biosynthesis occurs mainly in the mitochondria, but there also exists an alternative synthesis route for CDP-diacylglycerol that takes place in the endoplasmic reticulum. This second route may supplement this pathway. All membrane-localized enzymes are coloured dark green in the image. First, dihydroxyacetone phosphate (or glycerone phosphate) from glycolysis is used by the cytosolic enzyme glycerol-3-phosphate dehydrogenase [NAD(+)] to synthesize sn-glycerol 3-phosphate. Second, the mitochondrial outer membrane enzyme glycerol-3-phosphate acyltransferase esterifies an acyl-group to the sn-1 position of sn-glycerol 3-phosphate to form 1-acyl-sn-glycerol 3-phosphate (lysophosphatidic acid or LPA). Third, the enzyme 1-acyl-sn-glycerol-3-phosphate acyltransferase converts LPA into phosphatidic acid (PA or 1,2-diacyl-sn-glycerol 3-phosphate) by esterifying an acyl-group to the sn-2 position of the glycerol backbone. PA is then transferred to the inner mitochondrial membrane to continue cardiolipin synthesis. Fourth, magnesium-dependent phosphatidate cytidylyltransferase catalyzes the conversion of PA into CDP-diacylglycerol. Fifth, CDP-diacylglycerol--glycerol-3-phosphate 3-phosphatidyltransferase synthesizes phosphatidylglycerophosphate (PGP). Sixth, phosphatidylglycerophosphatase and protein-tyrosine phosphatase dephosphorylates PGP to form phosphatidylglycerol (PG). Last, cardiolipin synthase catalyzes the synthesis of cardiolipin by transferring a phosphatidyl group from a second CDP-diacylglycerol to PG. It requires a divalent metal cation cofactor.

## Reactions among these elements
1. Dihydroxyacetone phosphate + NADH => Glycerol 3-phosphate + NAD; catalyst: Glycerol-3-phosphate dehydrogenase [NAD(+)], cytoplasmic (Gpd1)
2. Isopentadecanoyl-CoA + Glycerol 3-phosphate => Coenzyme A + LysoPA(i-15:0/0:0); catalyst: Glycerol-3-phosphate acyltransferase

## Proteins
Glycerol-3-phosphate dehydrogenase [NAD(+)], cytoplasmic (Gpd1, P13707); Glycerol-3-phosphate dehydrogenase [NAD(+)], cytoplasmic (Gpd1, Q5DTS5); 1-Acyl-sn-glycerol-3-phosphate acyltransferase epsilon (Agpat5, Q9D1E8); 1-acyl-sn-glycerol-3-phosphate acyltransferase epsilon (Agpat5, Q8CGN6); Phosphatidate cytidylyltransferase 2 (Cds2, Q99L43); Phosphatidate cytidylyltransferase 2 (Cds2, Q6NSU1); CDP-diacylglycerol--glycerol-3-phosphate 3-phosphatidyltransferase, mitochondrial (Pgs1, Q8BHF7); CDP-diacylglycerol--glycerol-3-phosphate 3-phosphatidyltransferase, mitochondrial (Pgs1, Q8R4R7); Phosphatidylglycerophosphatase and protein-tyrosine phosphatase 1 (Ptpmt1, Q66GT5); Phosphatidylglycerophosphatase and protein-tyrosine phosphatase 1 (Ptpmt1, Q9D622); Glycerol-3-phosphate acyltransferase; Cardiolipin synthase

## Genes in the diagram
Gpam, Crls1

## Metabolites
CDP-DG(18:2(9Z,11Z)/a-25:0); CDP-DG(i-15:0/i-16:0); Coenzyme A; Cytidine monophosphate; Cytidine triphosphate; Dihydroxyacetone phosphate; Glycerol 3-phosphate; Hydrogen Ion; Isohexadecanoyl-CoA; Isopentadecanoyl-CoA; LysoPA(i-15:0/0:0); NAD; NADH; PG(16:0/16:0); Phosphate; Pyrophosphate; Water

## References
PMID 3027100, PMID 3755721, PMID 3015943, PMID 1721057, PMID 16682971, PMID 16141072